One subsystem of SRR9219897.asm1 (Gibbons-Lab/2021_microbiome_course_data), a genome-scale metabolic model of an organism or community that the file does not name: 6 reactions and 1 gene.
The model file names no subsystems; reactions are grouped by the subsystem or pathway that their identifiers have in BiGG, VMH, KEGG or MetaCyc, so a group may be only a fragment of its pathway.

1. DACL
   4-aminobenzoate-glutamate + H2O + H+ <=> 4-Aminobenzoate + D-Glutamate  (cytosol)

2. Dihydropteroate synthase
   2 Amino 4 hydroxy 6 hydroxymethyl 7 8 dihydropteridine + 4-Aminobenzoate => Dihydropteroate + H2O  (cytosol)

3. Dihydrofolate:NAD+ oxidoreductase, EC 1.5.1.3
   Folate + H+ + Nicotinamide adenine dinucleotide - reduced => 7,8-Dihydrofolate + Nicotinamide adenine dinucleotide  (cytosol)
   Genes: k141_256_64

4. Dihydroneopterin aldolase
   Dihydroneopterin => 2 Amino 4 hydroxy 6 hydroxymethyl 7 8 dihydropteridine + Glycolaldehyde  (cytosol)

5. 5,6,7,8-Tetrahydrofolate:NAD+ oxidoreductase, EC 1.5.1.3
   Folate + 2 H+ + 2 Nicotinamide adenine dinucleotide - reduced => 2 Nicotinamide adenine dinucleotide + 5,6,7,8-Tetrahydrofolate  (cytosol)
   Genes: k141_256_64

6. 5,6,7,8-Tetrahydrofolate:NADP+ oxidoreductase, EC 1.5.1.3
   Folate + 2 H+ + 2 Nicotinamide adenine dinucleotide phosphate - reduced => 2 Nicotinamide adenine dinucleotide phosphate + 5,6,7,8-Tetrahydrofolate  (cytosol)
   Genes: k141_256_64

Subsystem: Folate biosynthesis